One subsystem of 382_genome (pavan-kumar-s/community_modelling), a genome-scale metabolic model of an organism or community that the file does not name: 47 reactions and 2 genes.

1. Butanoate:CoA ligase (AMP-forming), EC 6.2.1.3
   ATP + CoA + Butyrate → PPi + H+ + AMP + Butyryl-CoA  (cytosol)
   Genes: NODE_1_369356_367674

2. FACOAL140(ISO), EC 6.2.1.3
   ATP + CoA + fa1 → PPi + AMP + fa1coa  (cytosol)
   Genes: NODE_1_369356_367674

3. FACOAL150(anteiso), EC 6.2.1.3
   ATP + CoA + fa4 → PPi + AMP + fa4coa  (cytosol)
   Genes: NODE_1_369356_367674

4. FACOAL150(ISO), EC 6.2.1.3
   ATP + CoA + fa3 → PPi + AMP + fa3coa  (cytosol)
   Genes: NODE_1_369356_367674

5. FACOAL160(ISO), EC 6.2.1.3
   ATP + CoA + fa6 → PPi + AMP + fa6coa  (cytosol)
   Genes: NODE_1_369356_367674

6. FACOAL170(anteiso), EC 6.2.1.3
   ATP + CoA + fa12 → PPi + AMP + fa12coa  (cytosol)
   Genes: NODE_1_369356_367674

7. FACOAL170(ISO), EC 6.2.1.3
   ATP + CoA + fa11 → PPi + AMP + fa11coa  (cytosol)
   Genes: NODE_1_369356_367674

8. fatty-acid-CoA ligase (decanoate transport via vectoral Co-A coupling), EC 6.2.1.3
   ATP [cytosol] + CoA [cytosol] + H+ [extracellular space] + Decanoate [extracellular space] → PPi [cytosol] + 2 H+ [cytosol] + AMP [cytosol] + Decanoyl-CoA [cytosol]
   Genes: NODE_1_369356_367674

9. decanoyl-CoA hydrolase, EC 3.1.2.2
   H2O + Decanoyl-CoA → H+ + CoA + Decanoate  (cytosol)
   Genes: NODE_1_3811173_3810550

10. fatty-acid--CoA ligase (decanoate), peroxisomal, EC 6.2.1.3
   ATP + CoA + Decanoate → PPi + H+ + AMP + Decanoyl-CoA  (cytosol)
   Genes: NODE_1_369356_367674

11. fatty-acid-CoA ligase (dodecanoate transport via vectoral Co-A coupling), EC 6.2.1.3
   ATP [cytosol] + CoA [cytosol] + H+ [extracellular space] + ddca [extracellular space] → PPi [cytosol] + 2 H+ [cytosol] + AMP [cytosol] + Lauroyl-CoA [cytosol]
   Genes: NODE_1_369356_367674

12. lauroyl-CoA hydrolase, EC 3.1.2.2
   H2O + Lauroyl-CoA → H+ + CoA + ddca  (cytosol)
   Genes: NODE_1_3811173_3810550

13. acyl-coenzyme A ligase, EC 6.2.1.3
   ATP + CoA + ddca → PPi + H+ + AMP + Lauroyl-CoA  (cytosol)
   Genes: NODE_1_369356_367674

14. fatty-acid-CoA ligase (tetradecanoate transport via vectoral Co-A coupling), EC 6.2.1.3
   ATP [cytosol] + CoA [cytosol] + H+ [extracellular space] + Myristic acid [extracellular space] → PPi [cytosol] + 2 H+ [cytosol] + AMP [cytosol] + Myristoyl-CoA [cytosol]
   Genes: NODE_1_369356_367674

15. myristoyl-CoA hydrolase, EC 3.1.2.2
   H2O + Myristoyl-CoA → H+ + CoA + Myristic acid  (cytosol)
   Genes: NODE_1_3811173_3810550

16. acyl-coenzyme A ligase, EC 6.2.1.3
   ATP + CoA + Myristic acid → PPi + H+ + AMP + Myristoyl-CoA  (cytosol)
   Genes: NODE_1_369356_367674

17. fatty-acid-CoA ligase (tetradecenoate transport via vectoral Co-A coupling), EC 6.2.1.3
   ATP [cytosol] + CoA [cytosol] + H+ [extracellular space] + tetradecenoate [extracellular space] → PPi [cytosol] + H+ [cytosol] + AMP [cytosol] + Tetradecenoyl-CoA [cytosol]
   Genes: NODE_1_369356_367674

18. fatty-acid-CoA ligase (hexadecanoate transport via vectoral Co-A coupling), EC 6.2.1.3
   ATP [cytosol] + CoA [cytosol] + H+ [extracellular space] + Palmitate [extracellular space] → PPi [cytosol] + 2 H+ [cytosol] + AMP [cytosol] + Palmitoyl-CoA [cytosol]
   Genes: NODE_1_369356_367674

19. Palmitoyl-CoA hydrolase, EC 3.1.2.2
   H2O + Palmitoyl-CoA → H+ + CoA + Palmitate  (cytosol)
   Genes: NODE_1_3811173_3810550

20. Palmitate:CoA ligase (AMP-forming), EC 6.2.1.3
   ATP + CoA + Palmitate → PPi + H+ + AMP + Palmitoyl-CoA  (cytosol)
   Genes: NODE_1_369356_367674

21. fatty-acid-CoA ligase (hexadecenoate transport via vectoral Co-A coupling), EC 6.2.1.3
   ATP [cytosol] + CoA [cytosol] + H+ [extracellular space] + hexadecenoate [extracellular space] → PPi [cytosol] + H+ [cytosol] + AMP [cytosol] + Hexadecenoyl-CoA [cytosol]
   Genes: NODE_1_369356_367674

22. fatty-acid-CoA ligase (octadecanoate transport via vectoral Co-A coupling), EC 6.2.1.3
   ATP [cytosol] + CoA [cytosol] + H+ [extracellular space] + ocdca [extracellular space] → PPi [cytosol] + 2 H+ [cytosol] + AMP [cytosol] + strcoa [cytosol]
   Genes: NODE_1_369356_367674

23. Stearoyl-CoA hydrolase, EC 3.1.2.2
   H2O + strcoa → H+ + CoA + ocdca  (cytosol)
   Genes: NODE_1_3811173_3810550

24. acyl-coenzyme A ligase, EC 6.2.1.3
   ATP + CoA + ocdca → PPi + H+ + AMP + strcoa  (cytosol)
   Genes: NODE_1_369356_367674

25. fatty-acid-CoA ligase (octadecenoate transport via vectoral Co-A coupling), EC 6.2.1.3
   ATP [cytosol] + CoA [cytosol] + H+ [extracellular space] + octadecenoate [extracellular space] → PPi [cytosol] + H+ [cytosol] + AMP [cytosol] + Octadecenoyl-CoA [cytosol]
   Genes: NODE_1_369356_367674

26. fatty-acid-CoA ligase (hexanoate transport via vectoral Co-A coupling), EC 6.2.1.3
   ATP [cytosol] + CoA [cytosol] + H+ [extracellular space] + Hexanoate [extracellular space] → PPi [cytosol] + 2 H+ [cytosol] + AMP [cytosol] + Hexanoyl-CoA [cytosol]
   Genes: NODE_1_369356_367674

27. fatty-acid-CoA ligase (octanoate transport via vectoral Co-A coupling), EC 6.2.1.3
   ATP [cytosol] + CoA [cytosol] + H+ [extracellular space] + octanoate [extracellular space] → PPi [cytosol] + 2 H+ [cytosol] + AMP [cytosol] + Octanoyl-CoA [cytosol]
   Genes: NODE_1_369356_367674

28. octanoyl-CoA ligase, EC 6.2.1.3
   ATP + CoA + octanoate → PPi + H+ + AMP + Octanoyl-CoA  (cytosol)
   Genes: NODE_1_369356_367674

29. fatty-acid--CoA ligase (octadecynoate), EC 6.2.1.3
   ATP + CoA + octadecynoate → PPi + AMP + Octadecynoyl-CoA  (cytosol)
   Genes: NODE_1_369356_367674

30. fatty-acid--CoA ligase (Iso-C16:1), EC 6.2.1.3
   ATP + CoA + Fatty acid (Iso-C16:1) ⇌ PPi + H+ + AMP + Iso-C16:1 CoA  (cytosol)
   Genes: NODE_1_369356_367674

31. fatty-acid--CoA ligase (anteiso-C17:1), EC 6.2.1.3
   ATP + CoA + Fatty acid (Anteiso-C17:1) ⇌ PPi + H+ + AMP + Anteiso-C17:1 CoA  (cytosol)
   Genes: NODE_1_369356_367674

32. fatty-acid--CoA ligase (Iso-C17:1), EC 6.2.1.3
   ATP + CoA + Fatty acid (Iso-C17:1) ⇌ PPi + H+ + AMP + Iso-C17:1 CoA  (cytosol)
   Genes: NODE_1_369356_367674

33. fatty-acid--CoA ligase (Iso-C14:0), EC 6.2.1.3
   ATP + CoA + fa1 → PPi + AMP + Iso-C14:0 CoA  (cytosol)
   Genes: NODE_1_369356_367674

34. fatty-acid--CoA ligase (anteiso-C15:0), EC 6.2.1.3
   ATP + CoA + fa4 → PPi + AMP + Anteiso-C15:0 CoA  (cytosol)
   Genes: NODE_1_369356_367674

35. fatty-acid--CoA ligase (Iso-C15:0), EC 6.2.1.3
   ATP + CoA + fa3 → PPi + AMP + Iso-C15:0 CoA  (cytosol)
   Genes: NODE_1_369356_367674

36. fatty-acid--CoA ligase (Iso-C16:0), EC 6.2.1.3
   ATP + CoA + fa6 → PPi + AMP + Iso-C16:0 CoA  (cytosol)
   Genes: NODE_1_369356_367674

37. fatty-acid--CoA ligase (Iso-C17:0), EC 6.2.1.3
   ATP + CoA + fa11 → PPi + AMP + Iso-C17:0 CoA  (cytosol)
   Genes: NODE_1_369356_367674

38. Icosanoyl-CoA hydrolase, EC 3.1.2.2
   H2O + Icosanoyl-CoA → 2 H+ + CoA + Arachidic acid  (cytosol)
   Genes: NODE_1_3811173_3810550

39. Oleoyl-CoA hydrolase, EC 3.1.2.2
   H2O + Oleoyl-CoA → H+ + CoA + Oleate  (cytosol)
   Genes: NODE_1_3811173_3810550

40. acyl coa transferase (c18:1(c9)), EC 6.2.1.3
   ATP + CoA + Oleate → PPi + H+ + AMP + cis-octadec-9-enoyl-coa  (cytosol)
   Genes: NODE_1_369356_367674

41. Linoleoyl-CoA hydrolase, EC 3.1.2.2
   H2O + Linoleoyl-CoA → 2 H+ + CoA + Linoleate  (cytosol)
   Genes: NODE_1_3811173_3810550

42. rxn11713, EC 3.1.2.2
   H2O + alpha-Linolenoyl-CoA → 2 H+ + CoA + Linolenate  (cytosol)
   Genes: NODE_1_3811173_3810550

43. rxn11714, EC 3.1.2.2
   H2O + (5Z,8Z,11Z,14Z,17Z)-Icosapentaenoyl-CoA → 2 H+ + CoA + Eicosapentaenoic acid  (cytosol)
   Genes: NODE_1_3811173_3810550

44. rxn11715, EC 3.1.2.2
   H2O + (4Z,7Z,10Z,13Z,16Z,19Z)-Docosahexaenoyl-CoA → 2 H+ + CoA + Docosahexaenoic acid  (cytosol)
   Genes: NODE_1_3811173_3810550

45. rxn11716, EC 3.1.2.2
   H2O + gamma-Linolenoyl-CoA → 2 H+ + CoA + Gamolenic acid  (cytosol)
   Genes: NODE_1_3811173_3810550

46. rxn11717, EC 3.1.2.2
   H2O + 8,11,14-Icosatrienoyl-CoA → 2 H+ + CoA + 8,11,14-Icosatrienoate  (cytosol)
   Genes: NODE_1_3811173_3810550

47. rxn11718, EC 3.1.2.2
   H2O + Arachidonyl-CoA → 2 H+ + CoA + Arachidonate  (cytosol)
   Genes: NODE_1_3811173_3810550

Genes: NODE_1_369356_367674, NODE_1_3811173_3810550

Subsystem: stearate biosynthesis I (animals and fungi)